# Metabolic pathways - Phnomibacter ginsenosidimutans (part 6 of 6)
KEGG pathway fls01100
Organism: Phnomibacter ginsenosidimutans (Prokaryotes > Bacteria > Bacteroidota > Phnomibacter)
Genes are placed on KEGG's reference pathway by orthology. The organism may not use every step.
Only part of this genome's gene assignments is listed here.

## Further reactions
* Naringenin <=> Naringenin 7-O-beta-D-glucoside. Naringenin 7-O-beta-D-glucoside + H2O <=> Naringenin + beta-D-Glucose (R13081, EC 3.2.1.21). Catalysed by beta-glucosidase: GLV81_00470, bglX, GLV81_00880, GLV81_12630.
* (S)-4-Hydroxymandelonitrile <=> Dhurrin. Dhurrin + H2O <=> (S)-4-Hydroxymandelonitrile + beta-D-Glucose (R10035, EC 3.2.1.21). Catalysed by beta-glucosidase: GLV81_00470, bglX, GLV81_00880, GLV81_12630.
* N-Acylsphingosine <=> Glucosylceramide. Glucosylceramide + H2O <=> D-Glucose + N-Acylsphingosine (R01498, EC 3.2.1.45). Catalysed by glucosylceramidase: GLV81_00795, GLV81_00800.
* Galactosylceramide <=> GM4. Galactosylceramide + N-Acetylneuraminate <=> GM4 + H2O (R04018, EC 3.2.1.18). Catalysed by sialidase-1: GLV81_17600.
* Reduced FMN <=> Prenylated FMNH2. Dimethylallyl phosphate + Reduced FMN <=> Prenylated FMNH2 + Orthophosphate (R11225, EC 2.5.1.129). Catalysed by flavin prenyltransferase: GLV81_06425.
* L-Ribulose 5-phosphate <=> L-Ribulose. ATP + L-Ribulose <=> ADP + L-Ribulose 5-phosphate (R02439, EC 2.7.1.16). Catalysed by L-ribulokinase: GLV81_05130.
* 5-Oxoproline <=> L-Glutamate. ATP + 5-Oxoproline + 2 H2O <=> ADP + Orthophosphate + L-Glutamate (R00251, EC 3.5.2.9). Catalysed by 5-oxoprolinase (ATP-hydrolysing) subunit A: pxpA (GLV81_07890); 5-oxoprolinase (ATP-hydrolysing) subunit C: GLV81_07885.
* Propanoate <=> Propanoyl phosphate. ATP + Propanoate <=> ADP + Propanoyl phosphate (R01353, EC 2.7.2.1). Catalysed by acetate kinase: GLV81_03665.
* D-Tagatose 6-phosphate <=> D-Tagatose 1,6-bisphosphate. D-Tagatose 6-phosphate + ATP <=> D-Tagatose 1,6-bisphosphate + ADP (R03236, EC 2.7.1.11). Catalysed by 6-phosphofructokinase 1: pfkA; 6-phosphofructokinase 2: GLV81_18700.
* D-Tagatose 6-phosphate <=> D-Tagatose 1,6-bisphosphate. CTP + D-Tagatose 6-phosphate <=> CDP + D-Tagatose 1,6-bisphosphate (R03237, EC 2.7.1.11). Catalysed by 6-phosphofructokinase 1: pfkA; 6-phosphofructokinase 2: GLV81_18700.
* D-Tagatose 6-phosphate <=> D-Tagatose 1,6-bisphosphate. UTP + D-Tagatose 6-phosphate <=> UDP + D-Tagatose 1,6-bisphosphate (R03238, EC 2.7.1.11). Catalysed by 6-phosphofructokinase 1: pfkA; 6-phosphofructokinase 2: GLV81_18700.
* D-Tagatose 6-phosphate <=> D-Tagatose 1,6-bisphosphate. ITP + D-Tagatose 6-phosphate <=> IDP + D-Tagatose 1,6-bisphosphate (R03239, EC 2.7.1.11). Catalysed by 6-phosphofructokinase 1: pfkA; 6-phosphofructokinase 2: GLV81_18700.
* myo-Inositol 4-phosphate <=> myo-Inositol. myo-Inositol 4-phosphate + H2O <=> myo-Inositol + Orthophosphate (R01186, EC 3.1.3.25). Catalysed by myo-inositol-1(or 4)-monophosphatase: GLV81_00735.
* N-Carbamoylputrescine <=> Putrescine. N-Carbamoylputrescine + H2O <=> Putrescine + CO2 + Ammonia (R01152, EC 3.5.1.53). Catalysed by N-carbamoylputrescine amidase: GLV81_03140.
* 4-Aminobutyraldehyde <=> 4-Aminobutanoate. 4-Aminobutyraldehyde + NADP+ + H2O <=> 4-Aminobutanoate + NADPH + H+ (R01986, EC 1.2.1.3). Catalysed by aldehyde dehydrogenase (NAD+): GLV81_18155.
* 4-Aminobutyraldehyde <=> 4-Aminobutanoate. 4-Aminobutyraldehyde + NAD+ + H2O <=> 4-Aminobutanoate + NADH + H+ (R02549, EC 1.2.1.3). Catalysed by aldehyde dehydrogenase (NAD+): GLV81_18155.
* L-Glutamate 5-semialdehyde <=> L-Glutamate. L-Glutamate 5-semialdehyde + NAD+ + H2O <=> L-Glutamate + NADH + H+ (R00245, EC 1.2.1.88). Catalysed by 1-pyrroline-5-carboxylate dehydrogenase: pruA.
* 3'-Phosphoadenylyl sulfate <=> Adenylyl sulfate. 3'-Phosphoadenylyl sulfate + H2O <=> Adenylyl sulfate + Orthophosphate (R00508, EC 3.1.3.7). Catalysed by bifunctional oligoribonuclease and PAP phosphatase NrnA: GLV81_09345.
* D-Galactose <=> D-Tagatose (R13545, EC 5.3.1.4). Catalysed by L-arabinose isomerase: araA.
* Arabinan <=> L-Arabinose. Arabinan + H2O <=> Arabinan + L-Arabinose (R01762, EC 3.2.1.55). Catalysed by alpha-L-arabinofuranosidase: GLV81_05115, GLV81_05120.
* Lactose <=> alpha-D-Glucose + D-Galactose. Lactose + H2O <=> alpha-D-Glucose + D-Galactose (R01678, EC 3.2.1.23). Catalysed by beta-galactosidase: GLV81_05085, GLV81_10835, GLV81_12665, GLV81_12835, GLV81_12855.
* Raffinose <=> Sucrose. Raffinose + H2O <=> D-Galactose + Sucrose (R01103, EC 3.2.1.22). Catalysed by alpha-galactosidase: GLV81_17590.
* Melibiose <=> D-Glucose. Melibiose + H2O <=> D-Galactose + D-Glucose (R01101, EC 3.2.1.22). Catalysed by alpha-galactosidase: GLV81_17590.
* D-Gal alpha 1->6D-Gal alpha 1->6D-Glucose <=> D-Galactose. D-Gal alpha 1->6D-Gal alpha 1->6D-Glucose + H2O <=> D-Galactose + Melibiose (R05549, EC 3.2.1.22). Catalysed by alpha-galactosidase: GLV81_17590.
* Raffinose <=> Stachyose. Stachyose + H2O <=> Raffinose + D-Galactose (R03634, EC 3.2.1.22). Catalysed by alpha-galactosidase: GLV81_17590.
* sn-Glycerol 3-phosphate <=> Glycerone phosphate. sn-Glycerol 3-phosphate + NAD+ <=> Glycerone phosphate + NADH + H+ (R00842, EC 1.1.1.94). Catalysed by glycerol-3-phosphate dehydrogenase (NAD(P)+): GLV81_02115.
* sn-Glycerol 3-phosphate <=> Glycerone phosphate. sn-Glycerol 3-phosphate + NADP+ <=> Glycerone phosphate + NADPH + H+ (R00844, EC 1.1.1.94). Catalysed by glycerol-3-phosphate dehydrogenase (NAD(P)+): GLV81_02115.
* sn-Glycerol 3-phosphate <=> Glycerol. ATP + Glycerol <=> ADP + sn-Glycerol 3-phosphate (R00847, EC 2.7.1.30). Catalysed by glycerol kinase: glpK (GLV81_12765), glpK (GLV81_17495), glpK (GLV81_18650).
* sn-Glycerol 3-phosphate <=> Glycerone phosphate. sn-Glycerol 3-phosphate + FAD <=> Glycerone phosphate + FADH2 (R00848, EC 1.1.5.3). Catalysed by glycerol-3-phosphate dehydrogenase: GLV81_17545.
* sn-Glycerol 3-phosphate <=> 1-Acyl-sn-glycerol 3-phosphate. Acyl phosphate + sn-Glycerol 3-phosphate <=> 1-Acyl-sn-glycerol 3-phosphate + Orthophosphate (R12241, EC 2.3.1.275). Catalysed by acyl phosphate:glycerol-3-phosphate acyltransferase: plsY (GLV81_07200).
* 1,2-Diacyl-sn-glycerol <=> Phosphatidate. ATP + 1,2-Diacyl-sn-glycerol <=> ADP + Phosphatidate (R02240, EC 2.7.1.107). Catalysed by diacylglycerol kinase (ATP): GLV81_18045.
* N-Acetyl-D-glucosamine 6-phosphate <=> D-Glucosamine 6-phosphate. N-Acetyl-D-glucosamine 6-phosphate + H2O <=> D-Glucosamine 6-phosphate + Acetate (R02059, EC 3.5.1.25). Catalysed by N-acetylglucosamine-6-phosphate deacetylase: nagA (GLV81_04275), nagA (GLV81_18985).
* N-Acetyl-D-glucosamine 6-phosphate <=> N-Acetylmuramic acid 6-phosphate. (R)-Lactate + N-Acetyl-D-glucosamine 6-phosphate <=> N-Acetylmuramic acid 6-phosphate + H2O (R08555, EC 4.2.1.126). Catalysed by N-acetylmuramic acid 6-phosphate etherase: murQ (GLV81_06925).
* 1-Aminocyclopropane-1-carboxylate <=> 2-Oxobutanoate. 1-Aminocyclopropane-1-carboxylate + H2O <=> 2-Oxobutanoate + Ammonia (R00997, EC 3.5.99.7). Catalysed by 1-aminocyclopropane-1-carboxylate deaminase: GLV81_11320.
* Lactosylceramide <=> Globotriaosylceramide. H2O + Globotriaosylceramide <=> D-Galactose + Lactosylceramide (R05961, EC 3.2.1.22). Catalysed by alpha-galactosidase: GLV81_17590.
* Globotriaosylceramide <=> Globoside. H2O + Globoside <=> N-Acetyl-D-galactosamine + Globotriaosylceramide (R05963, EC 3.2.1.52). Catalysed by hexosaminidase: GLV81_06035, GLV81_17580.
* GM3 <=> GM2. GM2 + H2O <=> GM3 + N-Acetyl-D-galactosamine (R06004, EC 3.2.1.52). Catalysed by hexosaminidase: GLV81_06035, GLV81_17580.
* 5-Dehydro-4-deoxy-D-glucuronate <=> (4S)-4,6-Dihydroxy-2,5-dioxohexanoate (R04383, EC 5.3.1.17). Catalysed by 4-deoxy-L-threo-5-hexosulose-uronate ketol-isomerase: kduI (GLV81_08465).
* 4-Deoxy-L-threo-hex-4-enopyranuronate <=> 5-Dehydro-4-deoxy-D-glucuronate (R13196, EC 4.2.99.25). Catalysed by unsaturated pyranuronate lyase: GLV81_16745.
* D-Glucose 6-phosphate <=> D-Fructose 6-phosphate (R00771, EC 5.3.1.9). Catalysed by glucose-6-phosphate isomerase: GLV81_06560.
* Lactosylceramide <=> Glucosylceramide. Lactosylceramide + H2O <=> Glucosylceramide + D-Galactose (R03355, EC 3.2.1.23). Catalysed by beta-galactosidase: GLV81_05085, GLV81_10835, GLV81_12665, GLV81_12835, GLV81_12855.
* Lactosylceramide sulfate <=> Gangliotriaosylceramide-II3 sulfate. Gangliotriaosylceramide-II3 sulfate + H2O <=> Lactosylceramide sulfate + N-Acetyl-D-galactosamine (R12963, EC 3.2.1.52). Catalysed by hexosaminidase: GLV81_06035, GLV81_17580.
* Glutathione <=> Cys-Gly. Glutathione + H2O <=> Cys-Gly + L-Glutamate (R00494, EC 3.4.19.13). Catalysed by gamma-glutamyltranspeptidase / glutathione hydrolase: GLV81_05995, ggt (GLV81_09765).
* Cys-Gly <=> Glycine + L-Cysteine. Cys-Gly + H2O <=> L-Cysteine + Glycine (R00899, EC 3.4.11.2). Catalysed by aminopeptidase N: GLV81_12555.
* Glutathione <=> (5-L-Glutamyl)-L-amino acid. Glutathione + L-Amino acid <=> Cys-Gly + (5-L-Glutamyl)-L-amino acid (R01262, EC 2.3.2.2). Catalysed by gamma-glutamyltranspeptidase / glutathione hydrolase: GLV81_05995, ggt.
* R-S-Glutathione <=> R-S-Cysteinylglycine. R-S-Glutathione + H2O <=> R-S-Cysteinylglycine + L-Glutamate (R03916, EC 2.3.2.2). Catalysed by gamma-glutamyltranspeptidase / glutathione hydrolase: GLV81_05995, ggt.
* R-S-Cysteinylglycine <=> S-Substituted L-cysteine. R-S-Cysteinylglycine + H2O <=> S-Substituted L-cysteine + Glycine (R04951, EC 3.4.11.2). Catalysed by aminopeptidase N: GLV81_12555.
* Glutathione disulfide <=> Glutathione. Hydrogen peroxide + 2 Glutathione <=> Glutathione disulfide + 2 H2O (R00274, EC 1.11.1.9). Catalysed by glutathione peroxidase: GLV81_00255, GLV81_01355.
* L-Fuculose 1-phosphate <=> Glycerone phosphate. L-Fuculose 1-phosphate <=> Glycerone phosphate + (S)-Lactaldehyde (R02262, EC 4.1.2.17). Catalysed by L-fuculose-phosphate aldolase: GLV81_11520.
* L-Fucono-1,5-lactone <=> L-Fuconate. L-Fucono-1,5-lactone + H2O <=> L-Fuconate (R10689, EC 3.1.1.120). Catalysed by L-fucono-1,5-lactonase: GLV81_12890, GLV81_12920.
* 4-Hydroxy-2-oxoglutarate <=> Glyoxylate. 4-Hydroxy-2-oxoglutarate <=> Pyruvate + Glyoxylate (R00470, EC 4.1.3.42). Catalysed by 2-dehydro-3-deoxyphosphogluconate aldolase / (4S)-4-hydroxy-2-oxoglutarate aldolase: GLV81_08485.
* L-Asparagine <=> L-Aspartate. L-Asparagine + H2O <=> L-Aspartate + Ammonia (R00485, EC 3.5.1.1). Catalysed by L-asparaginase: GLV81_06790.
* L-Asparagine <=> L-Aspartate. ATP + L-Aspartate + L-Glutamine + H2O <=> AMP + Diphosphate + L-Asparagine + L-Glutamate (R00578, EC 6.3.5.4). Catalysed by asparagine synthase (glutamine-hydrolysing): asnB (GLV81_01895), asnB (GLV81_12305), asnB (GLV81_17875).
* ITP <=> IMP. ITP + H2O <=> IMP + Diphosphate (R00720, EC 3.6.1.66). Catalysed by XTP/dITP diphosphohydrolase: rdgB.
* ITP <=> IDP. ATP + IDP <=> ADP + ITP (R00722, EC 2.7.4.6). Catalysed by nucleoside-diphosphate kinase: GLV81_04060.
* Ethanol <=> Acetaldehyde. Ethanol + NADP+ <=> Acetaldehyde + NADPH + H+ (R00746, EC 1.1.1.2). Catalysed by alcohol dehydrogenase (NADP+): GLV81_08845.
* Dolichyl phosphate D-mannose <=> GDP-mannose + Dolichyl phosphate. GDP-mannose + Dolichyl phosphate <=> GDP + Dolichyl phosphate D-mannose (R01009, EC 2.4.1.83). Catalysed by dolichol-phosphate mannosyltransferase: GLV81_13345.
* ADP-ribose <=> D-Ribose 5-phosphate. ADP-ribose + H2O <=> AMP + D-Ribose 5-phosphate (R01054, EC 3.6.1.13, 3.6.1.-). Catalysed by ADP-ribose diphosphatase: GLV81_10640.
* Histamine <=> L-Histidine. L-Histidine <=> Histamine + CO2 (R01167, EC 4.1.1.22). Catalysed by histidine decarboxylase: GLV81_03340.
* O-Acetyl-L-homoserine <=> L-Homocysteine. O-Acetyl-L-homoserine + Hydrogen sulfide <=> L-Homocysteine + Acetate (R01287, EC 2.5.1.49). Catalysed by O-acetylhomoserine (thiol)-lyase: GLV81_03480.
* 2-Oxosuccinamate <=> Oxaloacetate. 2-Oxosuccinamate + H2O <=> Oxaloacetate + Ammonia (R00348, EC 3.5.1.3). Catalysed by omega-amidase: GLV81_00500.
* Acyl-[acyl-carrier protein] <=> trans-2,3-Dehydroacyl-[acyl-carrier protein]. Acyl-[acyl-carrier protein] + NADP+ <=> trans-2,3-Dehydroacyl-[acyl-carrier protein] + NADPH + H+ (R01404, EC 1.3.1.10). Catalysed by enoyl-[acyl-carrier protein] reductase I: GLV81_04015.
* 2-Dehydro-3-deoxy-D-xylonate <=> Pyruvate. 2-Dehydro-3-deoxy-D-xylonate <=> Pyruvate + Glycolaldehyde (R01782, EC 4.1.2.28). Catalysed by 2-dehydro-3-deoxy-D-pentonate aldolase: GLV81_12725.
* 2-Dehydro-3-deoxy-D-xylonate <=> 2,5-Dioxopentanoate. 2-Dehydro-3-deoxy-D-xylonate <=> 2,5-Dioxopentanoate + H2O (R09186, EC 4.2.1.141). Catalysed by 2-dehydro-3-deoxy-D-arabinonate dehydratase: GLV81_12740.
* D-Xylose <=> D-Xylulose (R01432, EC 5.3.1.5). Catalysed by xylose isomerase: xylA.
* Cob(I)alamin <=> Cobamide coenzyme. ATP + Cob(I)alamin <=> Triphosphate + Cobamide coenzyme (R01492, EC 2.5.1.17). Catalysed by cob(I)alamin adenosyltransferase: GLV81_03995.
* Deoxycytidine <=> dCMP. dCMP + H2O <=> Deoxycytidine + Orthophosphate (R01664, EC 3.1.3.5). Catalysed by 5'-nucleotidase: GLV81_15100; 5'/3'-nucleotidase: surE.
* Deoxycytidine <=> dCMP. ATP + Deoxycytidine <=> ADP + dCMP (R01666, EC 2.7.1.74). Catalysed by deoxyadenosine/deoxycytidine kinase: GLV81_14935.
* Pyridoxal <=> Pyridoxamine. Pyridoxamine + H2O + Oxygen <=> Pyridoxal + Ammonia + Hydrogen peroxide (R01710, EC 1.4.3.5). Catalysed by pyridoxamine 5'-phosphate oxidase: pdxH.
* Pyridoxal <=> Pyridoxine. Pyridoxine + Oxygen <=> Pyridoxal + Hydrogen peroxide (R01711, EC 1.4.3.5). Catalysed by pyridoxamine 5'-phosphate oxidase: pdxH.
* (R)-S-Lactoylglutathione <=> (R)-Lactate. (R)-S-Lactoylglutathione + H2O <=> Glutathione + (R)-Lactate (R01736, EC 3.1.2.6). Catalysed by hydroxyacylglutathione hydrolase: GLV81_10555, GLV81_12485, GLV81_12530.
* O-Acetyl-L-homoserine <=> L-Homoserine. Acetyl-CoA + L-Homoserine <=> CoA + O-Acetyl-L-homoserine (R01776, EC 2.3.1.31). Catalysed by homoserine O-acetyltransferase/O-succinyltransferase: metX.
* O-Acetyl-L-homoserine <=> L-Homocysteine. O-Acetyl-L-homoserine + Thiosulfate + Thioredoxin + H+ <=> L-Homocysteine + Sulfite + Thioredoxin disulfide + Acetate (R02026). Catalysed by O-acetylhomoserine (thiol)-lyase: GLV81_03480.
* Imidazole-4-acetaldehyde <=> Imidazole-4-acetate. Imidazole-4-acetaldehyde + NAD+ + H2O <=> Imidazole-4-acetate + NADH + H+ (R04065, EC 1.2.1.3). Catalysed by aldehyde dehydrogenase (NAD+): GLV81_18155.
* Mannitol <=> D-Mannitol 1-phosphate. D-Mannitol 1-phosphate + H2O <=> Mannitol + Orthophosphate (R02167, EC 3.1.3.22). Catalysed by mannitol-1-/sugar-/sorbitol-6-/2-deoxyglucose-6-phosphatase: hxpB (GLV81_04385).
* Nicotinamide-beta-riboside <=> Nicotinamide. Nicotinamide-beta-riboside + Orthophosphate <=> Nicotinamide + alpha-D-Ribose 1-phosphate (R02294, EC 2.4.2.1). Catalysed by purine-nucleoside phosphorylase: GLV81_09715; purine-nucleoside phosphorylase: GLV81_11030.
* Nicotinamide-beta-riboside <=> Nicotinamide D-ribonucleotide. Nicotinamide D-ribonucleotide + H2O <=> Nicotinamide-beta-riboside + Orthophosphate (R02323, EC 3.1.3.5). Catalysed by 5'-nucleotidase: GLV81_15100; 5'/3'-nucleotidase: surE.
* Nicotinamide D-ribonucleotide <=> NAD+. ATP + Nicotinamide D-ribonucleotide <=> Diphosphate + NAD+ (R00137, EC 2.7.7.18). Catalysed by nicotinate-nucleotide adenylyltransferase: GLV81_18580.
* L-Rhamnose <=> L-Rhamnulose (R02437, EC 5.3.1.14). Catalysed by L-rhamnose isomerase / sugar isomerase: GLV81_11530.
* Deoxycytidine <=> Deoxyuridine. Deoxycytidine + H2O <=> Deoxyuridine + Ammonia (R02485, EC 3.5.4.5). Catalysed by cytidine deaminase: GLV81_13450.
* Deoxyuridine <=> dUMP. ATP + Deoxyuridine <=> ADP + dUMP (R02099, EC 2.7.1.21). Catalysed by thymidine kinase: GLV81_09300.
* Deoxyuridine <=> dUMP. dUMP + H2O <=> Deoxyuridine + Orthophosphate (R02102, EC 3.1.3.5). Catalysed by 5'-nucleotidase: GLV81_15100; 5'/3'-nucleotidase: surE.
* Deoxyuridine <=> Uracil. Deoxyuridine + Orthophosphate <=> Uracil + 2-Deoxy-D-ribose 1-phosphate (R02484, EC 2.4.2.3, 2.4.2.1). Catalysed by uridine phosphorylase: GLV81_07610; purine-nucleoside phosphorylase: GLV81_09715; purine-nucleoside phosphorylase: GLV81_11030.
* (R)-S-Lactoylglutathione <=> Methylglyoxal. (R)-S-Lactoylglutathione <=> Glutathione + Methylglyoxal (R02530, EC 4.4.1.5). Catalysed by lactoylglutathione lyase: GLV81_18120.
* beta-D-Fructose 6-phosphate <=> alpha-D-Glucose 6-phosphate. alpha-D-Glucose 6-phosphate <=> beta-D-Fructose 6-phosphate (R02740, EC 5.3.1.9). Catalysed by glucose-6-phosphate isomerase: GLV81_06560.
* 2-Deoxy-D-ribose 5-phosphate <=> D-Glyceraldehyde 3-phosphate. 2-Deoxy-D-ribose 5-phosphate <=> D-Glyceraldehyde 3-phosphate + Acetaldehyde (R01066, EC 4.1.2.4). Catalysed by deoxyribose-phosphate aldolase: deoC (GLV81_05275).
* 3-Oxoacyl-[acyl-carrier protein] <=> (3R)-3-Hydroxyacyl-[acyl-carrier protein]. (3R)-3-Hydroxyacyl-[acyl-carrier protein] + NADP+ <=> 3-Oxoacyl-[acyl-carrier protein] + NADPH + H+ (R02767, EC 1.1.1.100). Catalysed by 3-oxoacyl-[acyl-carrier protein] reductase: GLV81_02105.
* (3R)-3-Hydroxyacyl-[acyl-carrier protein] <=> trans-2,3-Dehydroacyl-[acyl-carrier protein]. (3R)-3-Hydroxyacyl-[acyl-carrier protein] <=> trans-2,3-Dehydroacyl-[acyl-carrier protein] + H2O (R10208, EC 4.2.1.59). Catalysed by UDP-3-O-[3-hydroxymyristoyl] N-acetylglucosamine deacetylase / 3-hydroxyacyl-[acyl-carrier-protein] dehydratase: GLV81_16730.
* UDP-N-acetylmuramoyl-L-alanyl-gamma-D-glutamyl-L-lysine <=> UDPMurNAc(oyl-L-Ala-D-gamma-Glu-L-Lys-D-Ala-D-Ala). ATP + UDP-N-acetylmuramoyl-L-alanyl-gamma-D-glutamyl-L-lysine + D-Alanyl-D-alanine <=> ADP + Orthophosphate + UDPMurNAc(oyl-L-Ala-D-gamma-Glu-L-Lys-D-Ala-D-Ala) (R04573, EC 6.3.2.10). Catalysed by Alr-MurF fusion protein: GLV81_14960; UDP-N-acetylmuramoyl-tripeptide--D-alanyl-D-alanine ligase: murF.
* UDPMurNAc(oyl-L-Ala-D-gamma-Glu-L-Lys-D-Ala-D-Ala) <=> MurAc(oyl-L-Ala-D-gamma-Glu-L-Lys-D-Ala-D-Ala)-diphospho-undecaprenol. UDPMurNAc(oyl-L-Ala-D-gamma-Glu-L-Lys-D-Ala-D-Ala) + di-trans,poly-cis-Undecaprenyl phosphate <=> UMP + MurAc(oyl-L-Ala-D-gamma-Glu-L-Lys-D-Ala-D-Ala)-diphospho-undecaprenol (R05629, EC 2.7.8.13). Catalysed by phospho-N-acetylmuramoyl-pentapeptide-transferase: GLV81_14865.
* MurAc(oyl-L-Ala-D-gamma-Glu-L-Lys-D-Ala-D-Ala)-diphospho-undecaprenol <=> Undecaprenyl-diphospho-N-acetylmuramoyl-(N-acetylglucosamine)-L-alanyl-gamma-D-glutamyl-L-lysyl-D-alanyl-D-alanine. MurAc(oyl-L-Ala-D-gamma-Glu-L-Lys-D-Ala-D-Ala)-diphospho-undecaprenol + UDP-N-acetyl-alpha-D-glucosamine <=> Undecaprenyl-diphospho-N-acetylmuramoyl-(N-acetylglucosamine)-L-alanyl-gamma-D-glutamyl-L-lysyl-D-alanyl-D-alanine + UDP (R05662, EC 2.4.1.227). Catalysed by UDP-N-acetylglucosamine--N-acetylmuramyl-(pentapeptide) pyrophosphoryl-undecaprenol N-acetylglucosamine transferase: murG.
* XTP <=> Xanthosine 5'-phosphate. XTP + H2O <=> Xanthosine 5'-phosphate + Diphosphate (R02720, EC 3.6.1.66). Catalysed by XTP/dITP diphosphohydrolase: rdgB.
* Pantetheine <=> Pantetheine 4'-phosphate. ATP + Pantetheine <=> ADP + Pantetheine 4'-phosphate (R02971, EC 2.7.1.33). Catalysed by type III pantothenate kinase: GLV81_17205.
* UDP-N-acetylmuramoyl-L-alanine <=> UDP-N-acetylmuramate. ATP + UDP-N-acetylmuramate + L-Alanine <=> ADP + Orthophosphate + UDP-N-acetylmuramoyl-L-alanine (R03193, EC 6.3.2.8). Catalysed by UDP-N-acetylmuramate--alanine ligase: GLV81_14845.
* 4-Trimethylammoniobutanal <=> 4-Trimethylammoniobutanoate. 4-Trimethylammoniobutanal + NAD+ + H2O <=> 4-Trimethylammoniobutanoate + NADH + H+ (R03283, EC 1.2.1.3). Catalysed by aldehyde dehydrogenase (NAD+): GLV81_18155.
* 3'-AMP <=> Adenosine. 3'-AMP + H2O <=> Adenosine + Orthophosphate (R01562, EC 3.1.3.6). Catalysed by 5'/3'-nucleotidase: surE.
* 3'-UMP <=> Uridine. 3'-UMP + H2O <=> Uridine + Orthophosphate (R01877, EC 3.1.3.6). Catalysed by 5'/3'-nucleotidase: surE.
* Carbamate <=> Carbamoyl phosphate. ATP + Carbamate <=> ADP + Carbamoyl phosphate (R01395, EC 6.3.5.5). Catalysed by carbamoyl-phosphate synthase large subunit: carB, GLV81_16885; carbamoyl-phosphate synthase small subunit: carA.
* D-Allose 6-phosphate <=> D-Allulose 6-phosphate (R09030, EC 5.3.1.6). Catalysed by ribose 5-phosphate isomerase B: rpiB.
* Hydrogen selenide <=> Selenophosphoric acid. ATP + Hydrogen selenide + H2O <=> AMP + Selenophosphoric acid + Orthophosphate (R03595, EC 2.7.9.3). Catalysed by selenide, water dikinase: selD (GLV81_18400).
* Glutaminyl-tRNA <=> L-Glutamine. ATP + L-Glutamine + tRNA(Gln) <=> AMP + Diphosphate + Glutaminyl-tRNA (R03652, EC 6.1.1.18). Catalysed by glutaminyl-tRNA synthetase: GLV81_09635.
* Phylloquinone <=> Phylloquinol. Phylloquinone + NADH + H+ <=> Phylloquinol + NAD+ (R03816, EC 1.6.5.2). Catalysed by NAD(P)H dehydrogenase (quinone): GLV81_01275.
* Glutaminyl-tRNA <=> L-Glutamyl-tRNA(Gln). Glutaminyl-tRNA + L-Glutamate + Orthophosphate + ADP <=> L-Glutamyl-tRNA(Gln) + L-Glutamine + ATP + H2O (R03905, EC 6.3.5.7). Catalysed by aspartyl-tRNA(Asn)/glutamyl-tRNA(Gln) amidotransferase subunit A: gatA (GLV81_16510); aspartyl-tRNA(Asn)/glutamyl-tRNA(Gln) amidotransferase subunit B: gatB (GLV81_17005); aspartyl-tRNA(Asn)/glutamyl-tRNA(Gln) amidotransferase subunit C: gatC (GLV81_03985).
* 3'-CMP <=> Cytidine. 3'-CMP + H2O <=> Cytidine + Orthophosphate (R02370, EC 3.1.3.6). Catalysed by 5'/3'-nucleotidase: surE.
* Globoside <=> alpha-D-Galactosyl-(1->4)-beta-D-galactosyl-(1->4)-beta-D-glucosyl-(1<->1)-ceramide. alpha-D-Galactosyl-(1->4)-beta-D-galactosyl-(1->4)-beta-D-glucosyl-(1<->1)-ceramide + N-Acetyl-D-galactosamine <=> Globoside + H2O (R04184, EC 3.2.1.52). Catalysed by hexosaminidase: GLV81_06035, GLV81_17580.
* alpha-D-Galactosyl-(1->4)-beta-D-galactosyl-(1->4)-beta-D-glucosyl-(1<->1)-ceramide <=> Lactosylceramide. alpha-D-Galactosyl-(1->4)-beta-D-galactosyl-(1->4)-beta-D-glucosyl-(1<->1)-ceramide + H2O <=> D-Galactose + Lactosylceramide (R03618, EC 3.2.1.22). Catalysed by alpha-galactosidase: GLV81_17590.
* N-Acetyl-D-galactosaminyl-(N-acetylneuraminyl)-D-galactosyl-D-glucosylceramide <=> GM3. N-Acetyl-D-galactosaminyl-(N-acetylneuraminyl)-D-galactosyl-D-glucosylceramide + H2O <=> GM3 + N-Acetyl-D-galactosamine (R04586, EC 3.2.1.52). Catalysed by hexosaminidase: GLV81_06035, GLV81_17580.
* GM3 <=> Lactosylceramide. Lactosylceramide + N-Acetylneuraminate <=> GM3 + H2O (R03491, EC 3.2.1.18). Catalysed by sialidase-1: GLV81_17600.
* 5-Hydroxyindoleacetaldehyde <=> 5-Hydroxyindoleacetate. 5-Hydroxyindoleacetaldehyde + NAD+ + H2O <=> 5-Hydroxyindoleacetate + H+ + NADH (R04903, EC 1.2.1.3). Catalysed by aldehyde dehydrogenase (NAD+): GLV81_18155.
* Se-Methyl-L-selenocysteine <=> Methaneselenol. Se-Methyl-L-selenocysteine + H2O <=> Pyruvate + Ammonia + Methaneselenol (R09366, EC 4.4.1.1). Catalysed by cystathionine gamma-lyase: GLV81_17110.
* Selenohomocysteine <=> L-Selenomethionine. Selenohomocysteine + 5-Methyltetrahydropteroyltri-L-glutamate <=> L-Selenomethionine + Tetrahydropteroyltri-L-glutamate (R09365, EC 2.1.1.13). Catalysed by 5-methyltetrahydrofolate--homocysteine methyltransferase: GLV81_18070.
* L-Selenomethionine <=> Methaneselenol. L-Selenomethionine + H2O <=> Methaneselenol + Ammonia + 2-Oxobutanoate (R04770, EC 4.4.1.1, 4.4.1.11). Catalysed by cystathionine gamma-lyase: GLV81_17110; methionine-gamma-lyase: GLV81_04250.
* GA2 <=> Lactosylceramide. GA2 + H2O <=> Lactosylceramide + N-Acetyl-D-galactosamine (R03492, EC 3.2.1.52). Catalysed by hexosaminidase: GLV81_06035, GLV81_17580.
* Guanosine 3'-phosphate <=> Guanosine. Guanosine 3'-phosphate + H2O <=> Guanosine + Orthophosphate (R02148, EC 3.1.3.6). Catalysed by 5'/3'-nucleotidase: surE.
* trans-3-Chloroacrylic acid <=> trans-3-Chloroallyl aldehyde. trans-3-Chloroallyl aldehyde + H2O <=> trans-3-Chloroacrylic acid + 2 H+ (R05237, EC 1.2.1.3). Catalysed by aldehyde dehydrogenase (NAD+): GLV81_18155.
* cis-3-Chloroacrylic acid <=> cis-3-Chloroallyl aldehyde. cis-3-Chloroallyl aldehyde + H2O <=> cis-3-Chloroacrylic acid + 2 H+ (R05238, EC 1.2.1.3). Catalysed by aldehyde dehydrogenase (NAD+): GLV81_18155.
* Chloroacetic acid <=> Chloroacetaldehyde. Chloroacetaldehyde + NAD+ + H2O <=> Chloroacetic acid + NADH + H+ (R05286, EC 1.2.1.3). Catalysed by aldehyde dehydrogenase (NAD+): GLV81_18155.
* cis-2-Chloro-4-carboxymethylenebut-2-en-1,4-olide <=> 2-Chloromaleylacetate. cis-2-Chloro-4-carboxymethylenebut-2-en-1,4-olide + H2O <=> 2-Chloromaleylacetate (R05511, EC 3.1.1.45). Catalysed by carboxymethylenebutenolidase: GLV81_00280, GLV81_14030.
* L-Allothreonine <=> Glycine. L-Allothreonine <=> Glycine + Acetaldehyde (R06171, EC 4.1.2.48). Catalysed by threonine aldolase: GLV81_06565.
* (6Z,9Z,12Z)-Octadecatrienoic acid <=> Linoleate. Linoleate + 2 Reduced ferredoxin + Oxygen + 2 H+ <=> (6Z,9Z,12Z)-Octadecatrienoic acid + 2 Oxidized ferredoxin + 2 H2O (R07063, EC 1.14.19.46). Catalysed by sn-1 linoleoyl-lipid 6-desaturase: GLV81_10500.
* 4-Fluoromuconolactone <=> 2-Maleylacetate. 4-Fluoromuconolactone + H2O <=> 2-Maleylacetate + Hydrofluoric acid (R08121, EC 3.1.1.45). Catalysed by carboxymethylenebutenolidase: GLV81_00280, GLV81_14030.
* 1D-chiro-Inositol <=> 1-Keto-D-chiro-inositol. 1D-chiro-Inositol + NAD+ <=> 1-Keto-D-chiro-inositol + NADH + H+ (R09951, EC 1.1.1.369). Catalysed by myo-inositol 2-dehydrogenase / D-chiro-inositol 1-dehydrogenase: iolG.
* Linamarin <=> Acetone cyanohydrin. Linamarin + H2O <=> Acetone cyanohydrin + beta-D-Glucose (R10040, EC 3.2.1.21). Catalysed by beta-glucosidase: GLV81_00470, bglX, GLV81_00880, GLV81_12630.
* L-Allothreonine <=> L-2-Amino-3-oxobutanoic acid. L-Allothreonine + NADP+ <=> L-2-Amino-3-oxobutanoic acid + NADPH + H+ (R10851, EC 1.1.1.381). Catalysed by 3-hydroxy acid dehydrogenase / malonic semialdehyde reductase: GLV81_03525.
* (S)-2-Aminobutanoate <=> 2-Oxobutanoate. (S)-2-Aminobutanoate + 2-Oxoglutarate <=> 2-Oxobutanoate + L-Glutamate (R10991, EC 2.6.1.42). Catalysed by branched-chain amino acid aminotransferase: GLV81_11960, GLV81_13975, GLV81_15205.
* Isomaltose <=> D-Glucose. Isomaltose + H2O <=> alpha-D-Glucose + D-Glucose (R01718, EC 3.2.1.10). Catalysed by oligo-1,6-glucosidase: GLV81_01050.
* H. pylori KDO2-lipid IVA <=> Stearoyl-KDO2-lipid IVA. Octadecanoyl-[acyl-carrier protein] + H. pylori KDO2-lipid IVA <=> Stearoyl-KDO2-lipid IVA + Acyl-carrier protein (R12193, EC 2.3.1.-). Catalysed by Kdo2-lipid IVA lauroyltransferase/acyltransferase: GLV81_01845, GLV81_01850.
* Daidzin <=> Daidzein. Daidzin + H2O <=> Daidzein + beta-D-Glucose (R13051, EC 3.2.1.21). Catalysed by beta-glucosidase: GLV81_00470, bglX, GLV81_00880, GLV81_12630.
* beta-L-Fucopyranose <=> L-Fucono-1,5-lactone. beta-L-Fucopyranose + NADP+ <=> L-Fucono-1,5-lactone + NADPH + H+ (R13105, EC 1.1.1.435). Catalysed by L-fucose dehydrogenase: GLV81_12915.
* Acyl-[acyl-carrier protein] + Malonyl-[acyl-carrier protein] <=> 3-Oxoacyl-[acyl-carrier protein] + CO2 + Acyl-carrier protein (R02768, EC 2.3.1.179). Catalysed by 3-oxoacyl-[acyl-carrier-protein] synthase II: fabF.

## Other genes on the map
* atpB (GLV81_02875): F-type H+-transporting ATPase subunit a [K02108]
* atpF (GLV81_02885): F-type H+-transporting ATPase subunit b [K02109]
* atpE (GLV81_02880): F-type H+-transporting ATPase subunit c [K02110]
* GLV81_03000: F0F1 ATP synthase subunit alpha [K02111; EC 7.1.2.2, 7.2.2.1]
* atpH (GLV81_02890): F-type H+-transporting ATPase subunit delta [K02113]
* atpC (GLV81_13825): F-type H+-transporting ATPase subunit epsilon [K02114]
* atpG (GLV81_05800): F-type H+-transporting ATPase subunit gamma [K02115]
* GLV81_16055: cytochrome c oxidase subunit I [K02274; EC 7.1.1.9]
* GLV81_16040: cytochrome oxidase subunit III [K02276; EC 7.1.1.9]
* GLV81_16045: DUF3290 family protein [K02276; EC 7.1.1.9]
* GLV81_16035: hypothetical protein [K02277; EC 7.1.1.9]
* GLV81_04280: glucosamine-6-phosphate deaminase [K02564; EC 3.5.99.6]
* nagB (GLV81_07495): glucosamine-6-phosphate deaminase [K02564; EC 3.5.99.6]
* GLV81_14875: PASTA domain-containing protein [K03587; EC 3.4.16.4]
* mtgA (GLV81_18995): monofunctional biosynthetic peptidoglycan transglycosylase [K03814; EC 2.4.99.28]
* GLV81_00920: NAD(P)/FAD-dependent oxidoreductase [K03885; EC 1.6.5.9]
* GLV81_06945: penicillin-binding protein [K05366; EC 2.4.99.28, 3.4.16.4]
* mrdA (GLV81_16865): penicillin-binding protein 2 [K05515; EC 3.4.16.4]
* GLV81_01245: hypothetical protein [K07259; EC 3.4.16.4, 3.4.21.-]
* dacB (GLV81_11725): D-alanyl-D-alanine carboxypeptidase/D-alanyl-D-alanine-endopeptidase [K07259; EC 3.4.16.4, 3.4.21.-]
* GLV81_07405: c-type cytochrome [K08738]
* crtI (GLV81_02010): phytoene desaturase [K10210; EC 1.14.99.44]
* ccoN (GLV81_05390): cytochrome-c oxidase, cbb3-type subunit I [K15862; EC 7.1.1.9]

## Modules complete in this genome
* Lysine biosynthesis, DAP aminotransferase pathway, aspartate => lysine (M00527)
* Valine/isoleucine biosynthesis, pyruvate => valine / 2-oxobutanoate => isoleucine (M00019)
* Tryptophan biosynthesis, chorismate => tryptophan (M00023)
* Tetrahydrofolate biosynthesis, GTP => THF (M00126)
* C10-C20 isoprenoid biosynthesis, bacteria (M00364)
* Methionine degradation (M00035)
* De novo purine biosynthesis, PRPP + glutamine => IMP (M00048)
* Adenine ribonucleotide biosynthesis, IMP => ADP,ATP (M00049)
* Guanine ribonucleotide biosynthesis, IMP => GDP,GTP (M00050)
* Pyrimidine ribonucleotide biosynthesis, UMP => UDP/UTP,CDP/CTP (M00052)
* beta-Oxidation, acyl-CoA synthesis (M00086)
* Cysteine biosynthesis, homocysteine + serine => cysteine (M00338)
* Citrate cycle, second carbon oxidation, 2-oxoglutarate => oxaloacetate (M00011)
* PRPP biosynthesis, ribose-5P => PRPP (M00005)
* Pentose phosphate pathway, non-oxidative phase, fructose-6P => ribose-5P (M00007)
* Coenzyme A biosynthesis, pantothenate => CoA (M00120)
* Assimilatory sulfate reduction, sulfate => H2S (M00176)
* Galactose degradation, Leloir pathway, galactose => alpha-D-glucose-1P (M00632)
* UDP-Gal biosynthesis, Gal => UDP-Gal (M00554)
* Phosphate acetyltransferase-acetate kinase pathway, acetyl-CoA => acetate (M00579)
* Fatty acid biosynthesis, elongation (M00083)
* CAM (Crassulacean acid metabolism), dark (M00168)
* Pyruvate oxidation, pyruvate => acetyl-CoA (M00307)
* Phosphatidylethanolamine (PE) biosynthesis, PA => PS => PE (M00093)
* dTDP-L-Rha biosynthesis, Glc-1P => dTDP-L-Rha (M00793)
* Glycogen biosynthesis, glucose-1P => glycogen/starch (M00854)
* Lipoic acid biosynthesis, plants and bacteria, octanoyl-ACP => dihydrolipoyl-E2/H (M00881)
* Proline degradation, proline => glutamate (M00970)
* Proline metabolism (M00972)
* GDP-L-Fuc biosynthesis, GDP-Man => GDP-L-Fuc (M01016)
* UDP-GlcA/GalA biosynthesis, UDP-Glc => UDP-GlcA => UDP-GalA (M00999)
* Zeaxanthin biosynthesis, lycopene => beta-carotene => zeaxanthin (M01045)

## Related pathways
* Glycolysis / Gluconeogenesis; Citrate cycle (TCA cycle); Pentose phosphate pathway; Pentose and glucuronate interconversions; Fructose and mannose metabolism; Galactose metabolism; Ascorbate and aldarate metabolism; Fatty acid biosynthesis; Fatty acid degradation; Ubiquinone and other terpenoid-quinone biosynthesis; Oxidative phosphorylation; Arginine biosynthesis; Purine metabolism; Pyrimidine metabolism; Alanine, aspartate and glutamate metabolism; Glycine, serine and threonine metabolism; Monobactam biosynthesis; Cysteine and methionine metabolism; Valine, leucine and isoleucine degradation; Valine, leucine and isoleucine biosynthesis; Lysine biosynthesis; Lysine degradation; Penicillin and cephalosporin biosynthesis; Arginine and proline metabolism; Histidine metabolism; Tyrosine metabolism; Phenylalanine metabolism; Chlorocyclohexane and chlorobenzene degradation; Benzoate degradation; Fluorobenzoate degradation; Tryptophan metabolism; Phenylalanine, tyrosine and tryptophan biosynthesis; Novobiocin biosynthesis; beta-Alanine metabolism; Taurine and hypotaurine metabolism; Selenocompound metabolism; Cyanoamino acid metabolism; D-Amino acid metabolism; Glutathione metabolism; Starch and sucrose metabolism; Other glycan degradation; Amino sugar and nucleotide sugar metabolism; Streptomycin biosynthesis; Polyketide sugar unit biosynthesis; Acarbose and validamycin biosynthesis; Lipopolysaccharide biosynthesis; O-Antigen nucleotide sugar biosynthesis; O-Antigen repeat unit biosynthesis; Exopolysaccharide biosynthesis; Peptidoglycan biosynthesis; Teichoic acid biosynthesis; Glycerolipid metabolism; Inositol phosphate metabolism; Glycerophospholipid metabolism; alpha-Linolenic acid metabolism; Sphingolipid metabolism; Pyruvate metabolism; Toluene degradation; Chloroalkane and chloroalkene degradation; Aminobenzoate degradation; Glyoxylate and dicarboxylate metabolism; Propanoate metabolism; Styrene degradation; Butanoate metabolism; C5-Branched dibasic acid metabolism; One carbon pool by folate; Methane metabolism; Carbon fixation by Calvin cycle; Other carbon fixation pathways; Thiamine metabolism; Riboflavin metabolism; Vitamin B6 metabolism; Nicotinate and nicotinamide metabolism; Pantothenate and CoA biosynthesis; Biotin metabolism; Lipoic acid metabolism; Folate biosynthesis; Porphyrin metabolism; Terpenoid backbone biosynthesis; Carotenoid biosynthesis; Pinene, camphor and geraniol degradation; Nitrogen metabolism; Sulfur metabolism; Degradation of flavonoids; Biosynthesis of various plant secondary metabolites
